target_model_Cluster32_terpene_nrps (kaist-sbml/gem): Oxidative Phosphorylation
Organism: an organism or community that the file does not name
16 reactions and 80 genes.

- ADP [cytoplasm] + Phosphate [cytoplasm] + 4 H+ [extracellular] ⇌ H2O [cytoplasm] + ATP [cytoplasm] + 3 H+ [cytoplasm]. ATP synthase (four protons for one ATP) (EC 3.6.3.14), encoded by (SVEN_RS24900 and SVEN_RS24905 and SVEN_RS24910 and SVEN_RS31795 and SVEN_RS24915 and SVEN_RS24920 and SVEN_RS24925 and SVEN_RS24930 and SVEN_RS24935 and SVEN_RS24940) or (SVEN_RS24905 and SVEN_RS24910 and SVEN_RS31795 and SVEN_RS24915 and SVEN_RS24920 and SVEN_RS24925 and SVEN_RS24930 and SVEN_RS24935 and SVEN_RS24940).
- NAD+ + NADPH → NADP+ + NADH in the cytoplasm. NAD transhydrogenase (EC 1.6.1.1, 1.6.1.2, 1.6.1.3), encoded by SVEN_RS03075 and SVEN_RS03070.
- 3 NADH + 5 H+ + Nitrite → Ammonium + 3 NAD+ + 2 H2O in the cytoplasm. nitrite Reductase (NADH) (EC 1.7.1.15, 1.7.1.4), encoded by SVEN_RS11195 and SVEN_RS15060 and SVEN_RS11200 and SVEN_RS11205.
- ATP + Diphosphate ⇌ Inorganic triphosphate + ADP in the cytoplasm. polyphosphate kinase, encoded by SVEN_RS19370.
- 2 H+ [extracellular] + NADP+ [cytoplasm] + NADH [cytoplasm] → NAD+ [cytoplasm] + 2 H+ [cytoplasm] + NADPH [cytoplasm]. NAD(P) transhydrogenase (EC 1.6.1.1), encoded by SVEN_RS03075 and SVEN_RS03070.
- Oxidized thioredoxin + H+ + NADPH → NADP+ + Reduced thioredoxin in the cytoplasm. thioredoxin reductase (NADPH) (EC 1.6.4.5, 1.8.1.9), encoded by SVEN_RS18120 or SVEN_RS02775 or (SVEN_RS34085 and SVEN_RS18120 and SVEN_RS02775) or SVEN_RS25260 or SVEN_RS18115 or SVEN_RS25260 or SVEN_RS18115.
- Menaquinol 9 [cytoplasm] + 6 H+ [cytoplasm] + 2 Ferricytochrome c [cytoplasm] → 2 Ferrocytochrome c [cytoplasm] + 6 H+ [extracellular] + Menaquinone 9 [cytoplasm]. cytochrome bc1c complex (reductase, menaquinol: 2 protons), encoded by (SVEN_RS08880 and SVEN_RS08885 and SVEN_RS08875) or SVEN_RS08875.
- 0.5 O2 + 2 Ferrocytochrome c → H2O + 2 Ferricytochrome c in the cytoplasm. cytochrome aa3 oxidase (2 protons), encoded by (SVEN_RS07670 and SVEN_RS08915 and SVEN_RS06740 and SVEN_RS08910) or (SVEN_RS07655 and SVEN_RS08890 and SVEN_RS06740 and SVEN_RS08910).
- Menaquinone 9 + Glycerol 3-phosphate → Menaquinol 9 + Dihydroxyacetone phosphate in the cytoplasm. glycerol-3-phosphate dehydrogenase (menaquinone-9), encoded by SVEN_RS06130 or SVEN_RS22135 or SVEN_RS35785 or SVEN_RS06130 or SVEN_RS22135 or SVEN_RS35785.
- Menaquinol 9 [cytoplasm] + 0.5 O2 [cytoplasm] + 2 H+ [cytoplasm] → H2O [cytoplasm] + Menaquinone 9 [cytoplasm] + 2 H+ [extracellular]. cytochrome oxidase bd (menaquinol-9: 2 protons), encoded by SVEN_RS18345 and SVEN_RS26880 and SVEN_RS18350.
- Menaquinone 9 + L-Lactate → Pyruvate + Menaquinol 9 in the cytoplasm. L-Lactate dehydrogenase (menaquinone), encoded by SVEN_RS00865.
- Menaquinol 9 + Fumarate → Succinate + Menaquinone 9 in the cytoplasm. fumarate reductase (menaquione-9), encoded by SVEN_RS33870 and SVEN_RS22500 and SVEN_RS33865 and SVEN_RS23600 and SVEN_RS33860.
- H+ + Menaquinone 9 + NADH → NAD+ + Menaquinol 9 in the cytoplasm. NADH dehydrogenase (menaquinone-9 & 0 protons), encoded by SVEN_RS19205 or SVEN_RS14310 or SVEN_RS01020 or SVEN_RS19205 or SVEN_RS14310 or SVEN_RS01020 or SVEN_RS17215 or SVEN_RS00625.
- 4 H+ [cytoplasm] + Menaquinone 9 [cytoplasm] + NADH [cytoplasm] → NAD+ [cytoplasm] + Menaquinol 9 [cytoplasm] + 3 H+ [extracellular]. NADH dehydrogenase (menaquinone-9 & 3 protons), encoded by SVEN_RS21150 or (SVEN_RS21165 and SVEN_RS16040 and SVEN_RS21160 and SVEN_RS21370 and SVEN_RS21155) or (SVEN_RS21165 and SVEN_RS16040 and SVEN_RS21170 and SVEN_RS21175) or (SVEN_RS21180 and SVEN_RS21380 and SVEN_RS21185 and SVEN_RS21175) or (SVEN_RS21190 and SVEN_RS21380 and SVEN_RS21185) or (SVEN_RS21195 and SVEN_RS21385) or (SVEN_RS21200 and SVEN_RS21390) or (SVEN_RS21400 and SVEN_RS21205 and SVEN_RS21395) or SVEN_RS21400 or SVEN_RS21205 or (SVEN_RS21410 and SVEN_RS21215 and SVEN_RS21405 and SVEN_RS21210) or SVEN_RS21410 or SVEN_RS21215.
- 2 H+ [extracellular] + Succinate [cytoplasm] + Menaquinone 9 [cytoplasm] → Fumarate [cytoplasm] + Menaquinol 9 [cytoplasm] + 2 H+ [cytoplasm]. succinate dehydrogenase (menaquione-9), encoded by SVEN_RS15990 or SVEN_RS22500 or SVEN_RS33865 or SVEN_RS23600 or (SVEN_RS22495 and SVEN_RS15990 and SVEN_RS22500 and SVEN_RS33865 and SVEN_RS23600) or (SVEN_RS22505 and SVEN_RS22510 and SVEN_RS23595).
- Pyruvate + H2O + FAD → FADH2 + Acetate + CO2 in the cytoplasm. pyruvate oxidase, encoded by SVEN_RS25735 or SVEN_RS30170 or SVEN_RS29485 or SVEN_RS33130.

Genes: SVEN_RS24900, SVEN_RS24905, SVEN_RS24910, SVEN_RS31795, SVEN_RS24915, SVEN_RS24920, SVEN_RS24925, SVEN_RS24930, SVEN_RS24935, SVEN_RS24940, SVEN_RS08880, SVEN_RS08885, SVEN_RS08875, SVEN_RS07670, SVEN_RS08915, SVEN_RS06740, SVEN_RS08910, SVEN_RS07655, SVEN_RS08890, SVEN_RS18345, SVEN_RS26880, SVEN_RS18350, SVEN_RS33870, SVEN_RS22500, SVEN_RS33865, SVEN_RS23600, SVEN_RS33860, SVEN_RS06130, SVEN_RS22135, SVEN_RS35785, SVEN_RS00865, SVEN_RS19205, SVEN_RS14310, SVEN_RS01020, SVEN_RS17215, SVEN_RS00625, SVEN_RS21150, SVEN_RS21165, SVEN_RS16040, SVEN_RS21160, SVEN_RS21370, SVEN_RS21155, SVEN_RS21170, SVEN_RS21175, SVEN_RS21180, SVEN_RS21380, SVEN_RS21185, SVEN_RS21190, SVEN_RS21195, SVEN_RS21385, SVEN_RS21200, SVEN_RS21390, SVEN_RS21400, SVEN_RS21205, SVEN_RS21395, SVEN_RS21410, SVEN_RS21215, SVEN_RS21405, SVEN_RS21210, SVEN_RS03075, SVEN_RS03070, SVEN_RS11195, SVEN_RS15060, SVEN_RS11200, SVEN_RS11205, SVEN_RS25735, SVEN_RS30170, SVEN_RS29485, SVEN_RS33130, SVEN_RS19370, SVEN_RS15990, SVEN_RS22495, SVEN_RS22505, SVEN_RS22510, SVEN_RS23595, SVEN_RS18120, SVEN_RS02775, SVEN_RS34085, SVEN_RS25260, SVEN_RS18115